Pyrimidine catabolism in Peptostreptococcus stomatis DSM 17678
Subsystem of Peptostreptococcus_stomatis_DSM_17678 (opencobra/cobratoolbox), a genome-scale metabolic model of Peptostreptococcus stomatis DSM 17678. It holds 11 reactions and 7 genes.

1. dCTP aminohydrolase (dUMP-forming) (DCTPAH)
   2 H2O + dCTP → Ammonium + Diphosphate + dUMP  (cytosol)
   Genes: g.2602.peg.252

2. 5'-nucleotidase (dUMP) (NTD1), EC 3.1.3.5, 3.1.3.89
   H2O + dUMP → phosphate + Deoxyuridine  (cytosol)

3. deoxycytidine deaminase (DCYTD), EC 3.5.4.5
   H2O + H+ + Deoxycytidine → Ammonium + Deoxyuridine  (cytosol)
   Genes: g.2602.peg.252 or g.2602.peg.94

4. dUTP diphosphatase (DUTPDP), EC 3.6.1.-, 3.6.1.23, 3.6.1.9
   H2O + dUTP → H+ + Diphosphate + dUMP  (cytosol)
   Genes: g.2602.peg.206 or g.2602.peg.723

5. 5'-nucleotidase (CMP) (NTD4), EC 3.1.3.5, 3.1.3.91
   H2O + CMP → phosphate + Cytidine  (cytosol)

6. cytidine deaminase (CYTD), EC 3.5.4.5
   H2O + H+ + Cytidine → Ammonium + Uridine  (cytosol)
   Genes: g.2602.peg.252 or g.2602.peg.94

7. pyrimidine-nucleoside phosphorylase (uracil) (PYNP2r), EC 2.4.2.2, 2.4.2.3
   phosphate + Uridine ⇌ uracil + alpha-D-Ribose 1-phosphate  (cytosol)
   Genes: g.2602.peg.722

8. pyrimidine nucleoside phosphorylase cytosine (PYNP1r)
   cytosine + alpha-D-Ribose 1-phosphate ⇌ phosphate + Cytidine  (cytosol)
   Genes: g.2602.peg.722

9. 5'-nucleotidase (dTMP) (NTD5), EC 3.1.3.35, 3.1.3.5, 3.1.3.89
   H2O + dTMP → phosphate + Thymidine  (cytosol)

10. P1,P4-Bis(5-nucleosyl)-tetraphosphate nucleotidohydrolase (UP4GH)
   H2O + P1,P4-Bis(5-uridyl) tetraphosphate; UppppU ⇌ 2 H+ + UMP + UTP  (cytosol)
   Genes: g.2602.peg.616 or g.2602.peg.890

11. 5'-nucleotidase (UMP) (NTD2), EC 3.1.3.5
   H2O + UMP → phosphate + Uridine  (cytosol)